A KEGG organism pathway
Organism: Peribacillus simplex (Prokaryotes > Bacteria > Bacilli > Peribacillus) (part 1 of 2)
The steps and any description are KEGG's general ones. This genome's genes are matched to them by orthology.

[Reaction sequence 1]
1) beta-D-Glucose 6-phosphate <=> D-Glucono-1,5-lactone 6-phosphate. beta-D-Glucose 6-phosphate + NADP+ <=> D-Glucono-1,5-lactone 6-phosphate + NADPH + H+ (R02736, EC 1.1.1.363, 1.1.1.49). Catalysed by glucose-6-phosphate 1-dehydrogenase: UP17_15910. Alternatively: beta-D-Glucose 6-phosphate + NAD+ <=> D-Glucono-1,5-lactone 6-phosphate + NADH + H+ (R10907, EC 1.1.1.363). Catalysed by glucose-6-phosphate 1-dehydrogenase: UP17_15910.
2) D-Glucono-1,5-lactone 6-phosphate <=> 6-Phospho-D-gluconate. D-Glucono-1,5-lactone 6-phosphate + H2O <=> 6-Phospho-D-gluconate (R02035, EC 3.1.1.31). Catalysed by 6-phosphogluconolactonase: UP17_13130.
3) 6-Phospho-D-gluconate <=> D-Ribulose 5-phosphate. 6-Phospho-D-gluconate + NADP+ <=> D-Ribulose 5-phosphate + CO2 + NADPH + H+ (R01528, EC 1.1.1.44). Catalysed by 6-phosphogluconate dehydrogenase: UP17_01610, UP17_15920. Alternatively: 6-Phospho-D-gluconate + NAD+ <=> D-Ribulose 5-phosphate + CO2 + NADH + H+ (R10221, EC 1.1.1.343). Catalysed by 6-phosphogluconate dehydrogenase: UP17_01610, UP17_15920.
4) D-Ribulose 5-phosphate <=> D-Xylulose 5-phosphate (R01529, EC 5.1.3.1). Catalysed by ribulose-phosphate 3-epimerase: UP17_07545.
5) From the product of step 3: D-Ribulose 5-phosphate <=> D-Ribose 5-phosphate. D-Ribose 5-phosphate <=> D-Ribulose 5-phosphate (R01056, EC 5.3.1.6). Catalysed by ribose 5-phosphate isomerase B: UP17_24210.
6) D-Ribose 5-phosphate + D-Xylulose 5-phosphate <=> Sedoheptulose 7-phosphate + D-Glyceraldehyde 3-phosphate. Sedoheptulose 7-phosphate + D-Glyceraldehyde 3-phosphate <=> D-Ribose 5-phosphate + D-Xylulose 5-phosphate (R01641, EC 2.2.1.1). Catalysed by transketolase: UP17_09310.
7) Sedoheptulose 7-phosphate + D-Glyceraldehyde 3-phosphate <=> D-Erythrose 4-phosphate + D-Fructose 6-phosphate (R08575, EC 2.2.1.2). Catalysed by transaldolase: UP17_24280.
8) D-Erythrose 4-phosphate + D-Xylulose 5-phosphate <=> D-Fructose 6-phosphate + D-Glyceraldehyde 3-phosphate. D-Fructose 6-phosphate + D-Glyceraldehyde 3-phosphate <=> D-Erythrose 4-phosphate + D-Xylulose 5-phosphate (R01067, EC 2.2.1.1). Catalysed by transketolase: UP17_09310.
9) D-Fructose 6-phosphate <=> alpha-D-Glucose 6-phosphate. alpha-D-Glucose 6-phosphate <=> D-Fructose 6-phosphate (R13199, EC 5.3.1.9). Catalysed by glucose-6-phosphate isomerase: UP17_22775.
10) alpha-D-Glucose 6-phosphate <=> beta-D-Glucose 6-phosphate (R02739, EC 5.3.1.9). Catalysed by glucose-6-phosphate isomerase: UP17_22775.

[Reaction sequence 2 (genes listed for only part of it)]
1) Catechol <=> 2-Hydroxymuconate semialdehyde. Catechol + Oxygen <=> 2-Hydroxymuconate semialdehyde (R00816, EC 1.13.11.2). Catalysed by catechol 2,3-dioxygenase: UP17_19140.
2) 2-Hydroxymuconate semialdehyde <=> 2-Hydroxymuconate. 2-Hydroxymuconate semialdehyde + NAD+ + H2O <=> 2-Hydroxymuconate + NADH + H+ (R02762, EC 1.2.1.85). Catalysed by aminomuconate-semialdehyde/2-hydroxymuconate-6-semialdehyde dehydrogenase: UP17_10510.
3) 2-Hydroxymuconate <=> gamma-Oxalocrotonate (R03966, EC 5.3.2.6). Catalysed by 4-oxalocrotonate tautomerase: UP17_24390.
4) gamma-Oxalocrotonate <=> 2-Hydroxy-2,4-pentadienoate. gamma-Oxalocrotonate <=> 2-Hydroxy-2,4-pentadienoate + CO2 (R02602, EC 4.1.1.77). Catalysed by 2-oxo-3-hexenedioate decarboxylase: UP17_10530.
5) 2-Hydroxy-2,4-pentadienoate <=> 4-Hydroxy-2-oxopentanoate. 2-Hydroxy-2,4-pentadienoate + H2O <=> 4-Hydroxy-2-oxopentanoate (R02601, EC 4.2.1.80). Catalysed by 2-keto-4-pentenoate hydratase: UP17_10515.
6) 4-Hydroxy-2-oxopentanoate <=> Pyruvate + Acetaldehyde. Acetaldehyde + Pyruvate <=> 4-Hydroxy-2-oxopentanoate (R00750, EC 4.1.3.39). Catalysed by 4-hydroxy 2-oxovalerate aldolase: UP17_10525.
7) Acetaldehyde <=> Acetyl-CoA. Acetaldehyde + CoA + NAD+ <=> Acetyl-CoA + NADH + H+ (R00228, EC 1.2.1.10). Catalysed by acetaldehyde/propanal dehydrogenase: UP17_10520.
8) New starting compound: 4-Methylcatechol <=> 2-Hydroxy-5-methyl-cis,cis-muconic semialdehyde. 4-Methylcatechol + Oxygen <=> 2-Hydroxy-5-methyl-cis,cis-muconic semialdehyde (R05295, EC 1.13.11.2). Catalysed by catechol 2,3-dioxygenase: UP17_19140.
9) 2-Hydroxy-5-methyl-cis,cis-muconic semialdehyde <=> 2-Hydroxy-5-methyl-cis,cis-muconate. 2-Hydroxy-5-methyl-cis,cis-muconic semialdehyde + NAD+ + H2O <=> 2-Hydroxy-5-methyl-cis,cis-muconate + NADH + H+ (R05353, EC 1.2.1.85). Catalysed by aminomuconate-semialdehyde/2-hydroxymuconate-6-semialdehyde dehydrogenase: UP17_10510.
10) 2-Hydroxy-5-methyl-cis,cis-muconate <=> 2-Oxo-5-methyl-cis-muconate (R05389, EC 5.3.2.6). Catalysed by 4-oxalocrotonate tautomerase: UP17_24390.
11) 2-Oxo-5-methyl-cis-muconate <=> 2-Hydroxy-cis-hex-2,4-dienoate. 2-Oxo-5-methyl-cis-muconate <=> 2-Hydroxy-cis-hex-2,4-dienoate + CO2 (R05374, EC 4.1.1.77). Catalysed by 2-oxo-3-hexenedioate decarboxylase: UP17_10530.
12) 2-Hydroxy-cis-hex-2,4-dienoate <=> 4-Hydroxy-2-oxohexanoic acid. Reaction R05864. No gene is listed for this step.
13) 4-Hydroxy-2-oxohexanoic acid <=> Pyruvate + Propanal. Reaction R05298. No gene is listed for this step.
14) Propanal <=> Propanoyl-CoA. Propanal + NAD+ + CoA <=> Propanoyl-CoA + NADH + H+ (R09097, EC 1.2.1.87). Catalysed by acetaldehyde/propanal dehydrogenase: UP17_10520.

[Reaction sequence 3]
1) Sulfate <=> Adenylyl sulfate. ATP + Sulfate <=> Diphosphate + Adenylyl sulfate (R00529, EC 2.7.7.4). Catalysed by sulfate adenylyltransferase: sat (UP17_12960), sat (UP17_13300).
2) Adenylyl sulfate <=> 3'-Phosphoadenylyl sulfate. ATP + Adenylyl sulfate <=> ADP + 3'-Phosphoadenylyl sulfate (R00509, EC 2.7.1.25). Catalysed by adenylylsulfate kinase: UP17_12955, UP17_13305.
3) 3'-Phosphoadenylyl sulfate <=> Sulfite. Thioredoxin + 3'-Phosphoadenylyl sulfate <=> Thioredoxin disulfide + Sulfite + Adenosine 3',5'-bisphosphate (R02021, EC 1.8.4.8). Catalysed by phosphoadenosine phosphosulfate reductase: UP17_12965.
4) Sulfite <=> Hydrogen sulfide. Hydrogen sulfide + 3 NADP+ + 3 H2O <=> Sulfite + 3 NADPH + 3 H+ (R00858, EC 1.8.1.2). Catalysed by sulfite reductase (NADPH) flavoprotein alpha-component: UP17_11045; sulfite reductase (NADPH) hemoprotein beta-component: UP17_11050.

[Reaction sequence 4]
1) Nitrate <=> Nitrite. Nitrite + Acceptor + H2O <=> Nitrate + Reduced acceptor (R00798, EC 1.7.99.-). Catalysed by assimilatory nitrate reductase catalytic subunit: UP17_09925.
2) Nitrite <=> Ammonia. Ammonia + 2 H2O + 6 Oxidized ferredoxin <=> Nitrite + 6 Reduced ferredoxin + 6 H+ (R00790, EC 1.7.7.1). Catalysed by ferredoxin-nitrite reductase: UP17_12950.

[Reaction sequence 5]
1) Acetyl-CoA <=> Acetyl phosphate. Acetyl-CoA + Orthophosphate <=> CoA + Acetyl phosphate (R00230, EC 2.3.1.8). Catalysed by phosphate acetyltransferase: eutD (UP17_24420).
2) Acetyl phosphate <=> Acetate. ATP + Acetate <=> ADP + Acetyl phosphate (R00315, EC 2.7.2.1). Catalysed by acetate kinase: UP17_18300.

[Reaction sequence 6 (genes listed for only part of it)]
1) CO2 + D-Ribulose 1,5-bisphosphate <=> 3-Phospho-D-glycerate. Reaction R00024. No gene is listed for this step.
2) 3-Phospho-D-glycerate <=> 3-Phospho-D-glyceroyl phosphate. ATP + 3-Phospho-D-glycerate <=> ADP + 3-Phospho-D-glyceroyl phosphate (R01512, EC 2.7.2.3). Catalysed by phosphoglycerate kinase: pgk (UP17_23470).
3) 3-Phospho-D-glyceroyl phosphate <=> D-Glyceraldehyde 3-phosphate. D-Glyceraldehyde 3-phosphate + Orthophosphate + NAD+ <=> 3-Phospho-D-glyceroyl phosphate + NADH + H+ (R01061, EC 1.2.1.12, 1.2.1.59). Catalysed by glyceraldehyde 3-phosphate dehydrogenase (phosphorylating): UP17_23475; glyceraldehyde-3-phosphate dehydrogenase (NAD(P)+) (phosphorylating): UP17_18105. Alternatively: D-Glyceraldehyde 3-phosphate + Orthophosphate + NADP+ <=> 3-Phospho-D-glyceroyl phosphate + NADPH + H+ (R01063, EC 1.2.1.59). Catalysed by glyceraldehyde-3-phosphate dehydrogenase (NAD(P)+) (phosphorylating): UP17_18105.
4) D-Glyceraldehyde 3-phosphate <=> Glycerone phosphate (R01015, EC 5.3.1.1). Catalysed by triosephosphate isomerase (TIM): tpiA (UP17_23465).
5) D-Glyceraldehyde 3-phosphate + Glycerone phosphate <=> D-Fructose 1,6-bisphosphate. D-Fructose 1,6-bisphosphate <=> Glycerone phosphate + D-Glyceraldehyde 3-phosphate (R01068, EC 4.1.2.13). Catalysed by fructose-bisphosphate aldolase, class II: UP17_24285.
6) D-Fructose 1,6-bisphosphate <=> D-Fructose 6-phosphate. D-Fructose 1,6-bisphosphate + H2O <=> D-Fructose 6-phosphate + Orthophosphate (R00762, EC 3.1.3.11). Catalysed by fructose-1,6-bisphosphatase II: glpX (UP17_24270).
7) D-Fructose 6-phosphate + D-Glyceraldehyde 3-phosphate <=> D-Erythrose 4-phosphate + D-Xylulose 5-phosphate. Reaction R01067 (UP17_09310), as in step 8 of reaction sequence 1.
8) D-Erythrose 4-phosphate + Glycerone phosphate <=> Sedoheptulose 1,7-bisphosphate. Sedoheptulose 1,7-bisphosphate <=> Glycerone phosphate + D-Erythrose 4-phosphate (R01829, EC 4.1.2.13). Catalysed by fructose-bisphosphate aldolase, class II: UP17_24285.
9) From the product of step 7: D-Erythrose 4-phosphate + D-Fructose 6-phosphate <=> Sedoheptulose 7-phosphate + D-Glyceraldehyde 3-phosphate. Reaction R08575 (UP17_24280), as in step 7 of reaction sequence 1.
10) From the product of step 8: Sedoheptulose 1,7-bisphosphate <=> Sedoheptulose 7-phosphate. Reaction R01845. No gene is listed for this step.
11) Sedoheptulose 7-phosphate + D-Glyceraldehyde 3-phosphate <=> D-Ribose 5-phosphate + D-Xylulose 5-phosphate. Reaction R01641 (UP17_09310), as in step 6 of reaction sequence 1.
12) D-Ribose 5-phosphate <=> D-Ribulose 5-phosphate. Reaction R01056 (UP17_24210), as in step 5 of reaction sequence 1.
13) From the product of step 11: D-Xylulose 5-phosphate <=> D-Ribulose 5-phosphate. Reaction R01529 (UP17_07545), as in step 4 of reaction sequence 1.
14) D-Ribulose 5-phosphate <=> D-Ribulose 1,5-bisphosphate. Reaction R01523. No gene is listed for this step.

[Reaction sequence 7 (genes listed for only part of it)]
1) Acetyl-CoA <=> Pyruvate. 2 Reduced ferredoxin + Acetyl-CoA + CO2 + 2 H+ <=> 2 Oxidized ferredoxin + Pyruvate + CoA (R01196, EC 1.2.7.11). Catalysed by 2-oxoglutarate/2-oxoacid ferredoxin oxidoreductase subunit alpha: UP17_08195; 2-oxoglutarate/2-oxoacid ferredoxin oxidoreductase subunit beta: UP17_08200.
2) Pyruvate <=> Phosphoenolpyruvate. ATP + Pyruvate + Orthophosphate <=> AMP + Phosphoenolpyruvate + Diphosphate (R00206, EC 2.7.9.1). Catalysed by pyruvate, orthophosphate dikinase: UP17_14485.
3) Phosphoenolpyruvate <=> Oxaloacetate. Reaction R00345. No gene is listed for this step.
Alternative to steps 2-3: Pyruvate <=> Oxaloacetate. ATP + Pyruvate + HCO3- <=> ADP + Orthophosphate + Oxaloacetate (R00344, EC 6.4.1.1). Catalysed by pyruvate carboxylase: UP17_07105.
4) Oxaloacetate <=> (S)-Malate. (S)-Malate + NAD+ <=> Oxaloacetate + NADH + H+ (R00342, EC 1.1.1.37). Catalysed by malate dehydrogenase: UP17_18150.
5) (S)-Malate <=> Fumarate. (S)-Malate <=> Fumarate + H2O (R01082, EC 4.2.1.2). Catalysed by fumarate hydratase, class I: UP17_02780; fumarate hydratase, class II: UP17_05350.
6) Fumarate <=> Succinate. Quinone + Succinate <=> Hydroquinone + Fumarate (R02164, EC 1.3.5.1). Catalysed by succinate dehydrogenase flavoprotein subunit: sdhA (UP17_17860); succinate dehydrogenase iron-sulfur subunit: sdhB (UP17_17855); succinate dehydrogenase cytochrome b subunit: UP17_17865.
7) Succinate <=> Succinyl-CoA. ATP + Succinate + CoA <=> ADP + Orthophosphate + Succinyl-CoA (R00405, EC 6.2.1.5). Catalysed by succinyl-CoA synthetase alpha subunit: UP17_07715; succinyl-CoA synthetase beta subunit: sucC (UP17_07710).
8) Succinyl-CoA <=> 2-Oxoglutarate. 2 Reduced ferredoxin + Succinyl-CoA + CO2 + 2 H+ <=> 2 Oxidized ferredoxin + 2-Oxoglutarate + CoA (R01197, EC 1.2.7.11, 1.2.7.3). Catalysed by 2-oxoglutarate/2-oxoacid ferredoxin oxidoreductase subunit alpha: UP17_08195; 2-oxoglutarate/2-oxoacid ferredoxin oxidoreductase subunit beta: UP17_08200.
9) 2-Oxoglutarate <=> Isocitrate. Isocitrate + NADP+ <=> 2-Oxoglutarate + CO2 + NADPH + H+ (R00267, EC 1.1.1.42). Catalysed by isocitrate dehydrogenase: UP17_18155.
10) Isocitrate <=> cis-Aconitate. Isocitrate <=> cis-Aconitate + H2O (R01900, EC 4.2.1.3). Catalysed by aconitate hydratase: UP17_10630.
11) cis-Aconitate <=> Citrate. Citrate <=> cis-Aconitate + H2O (R01325, EC 4.2.1.3). Catalysed by aconitate hydratase: UP17_10630.
12) Citrate <=> (3S)-Citryl-CoA. Reaction R01322. No gene is listed for this step.
13) (3S)-Citryl-CoA <=> Oxaloacetate + Acetyl-CoA. Reaction R00354. No gene is listed for this step.

[Reaction sequence 8 (genes listed for only part of it)]
1) Phenylacetic acid <=> Phenylacetyl-CoA. ATP + Phenylacetic acid + CoA <=> AMP + Diphosphate + Phenylacetyl-CoA (R02539, EC 6.2.1.30). Catalysed by phenylacetate-CoA ligase: UP17_04890.
2) Phenylacetyl-CoA <=> 2-(1,2-Epoxy-1,2-dihydrophenyl)acetyl-CoA. Phenylacetyl-CoA + Oxygen + NADPH + H+ <=> 2-(1,2-Epoxy-1,2-dihydrophenyl)acetyl-CoA + H2O + NADP+ (R09838, EC 1.14.13.149). Catalysed by ring-1,2-phenylacetyl-CoA epoxidase subunit PaaA: paaA (UP17_04905); ring-1,2-phenylacetyl-CoA epoxidase subunit PaaB: UP17_04910; ring-1,2-phenylacetyl-CoA epoxidase subunit PaaC: UP17_04915; ring-1,2-phenylacetyl-CoA epoxidase subunit PaaD: UP17_04920.
3) 2-(1,2-Epoxy-1,2-dihydrophenyl)acetyl-CoA <=> 2-Oxepin-2(3H)-ylideneacetyl-CoA (R09837, EC 5.3.3.18). Catalysed by 2-(1,2-epoxy-1,2-dihydrophenyl)acetyl-CoA isomerase: UP17_04935.
4) 2-Oxepin-2(3H)-ylideneacetyl-CoA <=> 3-Oxo-5,6-dehydrosuberyl-CoA semialdehyde. Reaction R09836. No gene is listed for this step.
5) 3-Oxo-5,6-dehydrosuberyl-CoA semialdehyde <=> 3-Oxo-5,6-dehydrosuberyl-CoA. Reaction R09820. No gene is listed for this step.
6) 3-Oxo-5,6-dehydrosuberyl-CoA <=> 5-Carboxy-2-pentenoyl-CoA. 3-Oxo-5,6-dehydrosuberyl-CoA + CoA <=> 5-Carboxy-2-pentenoyl-CoA + Acetyl-CoA (R09839, EC 2.3.1.223). Catalysed by 2-(1,2-epoxy-1,2-dihydrophenyl)acetyl-CoA isomerase: UP17_04935.
7) 5-Carboxy-2-pentenoyl-CoA <=> (3S)-3-Hydroxyadipyl-CoA. 5-Carboxy-2-pentenoyl-CoA + H2O <=> (3S)-3-Hydroxyadipyl-CoA (R06942, EC 4.2.1.17). Catalysed by enoyl-CoA hydratase: UP17_04930.
8) (3S)-3-Hydroxyadipyl-CoA <=> 3-Oxoadipyl-CoA. (3S)-3-Hydroxyadipyl-CoA + NAD+ <=> 3-Oxoadipyl-CoA + NADH + H+ (R06941, EC 1.1.1.157). Catalysed by 3-hydroxybutyryl-CoA dehydrogenase: UP17_04945, UP17_19740, UP17_24330.
9) 3-Oxoadipyl-CoA <=> Succinyl-CoA. Succinyl-CoA + Acetyl-CoA <=> CoA + 3-Oxoadipyl-CoA (R00829, EC 2.3.1.16). Catalysed by acetyl-CoA acyltransferase: UP17_03745, UP17_23195.

[Reaction sequence 9 (genes listed for only part of it)]
1) 3,4-Dihydroxyphenylacetate <=> 2-Hydroxy-5-carboxymethylmuconate semialdehyde. Reaction R03303. No gene is listed for this step.
2) 2-Hydroxy-5-carboxymethylmuconate semialdehyde <=> 5-Carboxymethyl-2-hydroxymuconate. 2-Hydroxy-5-carboxymethylmuconate semialdehyde + NAD+ + H2O <=> 5-Carboxymethyl-2-hydroxymuconate + NADH + H+ (R04418, EC 1.2.1.60). Catalysed by 5-carboxymethyl-2-hydroxymuconic-semialdehyde dehydrogenase: UP17_15225.
3) 5-Carboxymethyl-2-hydroxymuconate <=> 5-Carboxy-2-oxohept-3-enedioate (R04379, EC 5.3.3.10). Catalysed by 5-carboxymethyl-2-hydroxymuconate isomerase: UP17_15190.
4) 5-Carboxy-2-oxohept-3-enedioate <=> 2-Hydroxyhepta-2,4-dienedioate. 5-Carboxy-2-oxohept-3-enedioate <=> 2-Hydroxyhepta-2,4-dienedioate + CO2 (R04380, EC 4.1.1.68). Catalysed by 5-oxopent-3-ene-1,2,5-tricarboxylate decarboxylase / 2-hydroxyhepta-2,4-diene-1,7-dioate isomerase: UP17_15180, UP17_15185.
5) 2-Hydroxyhepta-2,4-dienedioate <=> 2-Oxohept-3-enedioate. 2-Oxohept-3-enedioate <=> 2-Hydroxyhepta-2,4-dienedioate (R04134, EC 5.3.3.-). Catalysed by 5-oxopent-3-ene-1,2,5-tricarboxylate decarboxylase / 2-hydroxyhepta-2,4-diene-1,7-dioate isomerase: UP17_15180, UP17_15185.

[Reaction sequence 10 (genes listed for only part of it)]
1) L-Lysine <=> Cadaverine. Reaction R00462. No gene is listed for this step.
2) Cadaverine <=> 5-Aminopentanal. Cadaverine + 2-Oxoglutarate <=> 5-Aminopentanal + L-Glutamate (R12214, EC 2.6.1.82). Catalysed by putrescine aminotransferase: UP17_15450.
3) 5-Aminopentanal <=> 5-Aminopentanoate. Reaction R12215. No gene is listed for this step.
4) 5-Aminopentanoate <=> 5-Oxopentanoate. Reaction R02274. No gene is listed for this step.
5) 5-Oxopentanoate <=> Glutarate. 5-Oxopentanoate + NAD+ + H2O <=> Glutarate + NADH + H+ (R02401, EC 1.2.1.20). Catalysed by succinate-semialdehyde dehydrogenase / glutarate-semialdehyde dehydrogenase: gabD (UP17_02515), gabD (UP17_13845).
6) Glutarate + 2-Oxoglutarate <=> (S)-2-Hydroxyglutarate + Succinate. Glutarate + 2-Oxoglutarate + Oxygen <=> (S)-2-Hydroxyglutarate + Succinate + CO2 (R12216, EC 1.14.11.64). Catalysed by glutarate dioxygenase: UP17_12210.
7) (S)-2-Hydroxyglutarate <=> 2-Oxoglutarate. (S)-2-Hydroxyglutarate + Quinone <=> 2-Oxoglutarate + Hydroquinone (R12217, EC 1.1.5.13). Catalysed by (S)-2-hydroxyglutarate dehydrogenase: UP17_12220.

[Reaction sequence 11 (genes listed for only part of it)]
1) L-Aspartate <=> 4-Phospho-L-aspartate. ATP + L-Aspartate <=> ADP + 4-Phospho-L-aspartate (R00480, EC 2.7.2.4). Catalysed by aspartate kinase: UP17_02440, UP17_08065, UP17_17875.
2) 4-Phospho-L-aspartate <=> L-Aspartate 4-semialdehyde. L-Aspartate 4-semialdehyde + Orthophosphate + NADP+ <=> 4-Phospho-L-aspartate + NADPH + H+ (R02291, EC 1.2.1.11). Catalysed by aspartate-semialdehyde dehydrogenase: UP17_08060.
3) L-Aspartate 4-semialdehyde <=> L-2,4-Diaminobutanoate. L-Glutamate + L-Aspartate 4-semialdehyde <=> 2-Oxoglutarate + L-2,4-Diaminobutanoate (R06977, EC 2.6.1.76). Catalysed by diaminobutyrate-2-oxoglutarate transaminase: UP17_24835.
4) L-2,4-Diaminobutanoate <=> N(gamma)-Acetyldiaminobutyrate. Reaction R06978. No gene is listed for this step.
5) N(gamma)-Acetyldiaminobutyrate <=> Ectoine. Reaction R06979. No gene is listed for this step.

[Further reactions]
Acetyl-CoA <=> Malonyl-CoA. ATP + Acetyl-CoA + HCO3- <=> ADP + Orthophosphate + Malonyl-CoA (R00742, EC 6.4.1.2). Catalysed by acetyl-CoA carboxylase, biotin carboxylase subunit: UP17_10225, UP17_11100, UP17_16105; acetyl-CoA carboxylase carboxyl transferase subunit alpha: UP17_01765, UP17_18200; acetyl-CoA carboxylase carboxyl transferase subunit beta: UP17_01770, UP17_18205; acetyl-CoA carboxylase biotin carboxyl carrier protein: UP17_10230, UP17_11105, UP17_16110.
3-Hydroxypropionyl-CoA <=> Propenoyl-CoA. 3-Hydroxypropionyl-CoA <=> Propenoyl-CoA + H2O (R03045, EC 4.2.1.17). Catalysed by enoyl-CoA hydratase: UP17_04930.
Propenoyl-CoA <=> Propanoyl-CoA. Propanoyl-CoA + NADP+ <=> Propenoyl-CoA + NADPH + H+ (R00919, EC 1.3.1.-). Catalysed by acrylyl-CoA reductase (NADPH): UP17_22530.
Propanoyl-CoA <=> (S)-Methylmalonyl-CoA. ATP + Propanoyl-CoA + HCO3- <=> ADP + Orthophosphate + (S)-Methylmalonyl-CoA (R01859, EC 6.4.1.3). Catalysed by propionyl-CoA carboxylase beta subunit: UP17_10235, UP17_15935.
(S)-Methylmalonyl-CoA <=> (R)-Methylmalonyl-CoA. (R)-Methylmalonyl-CoA <=> (S)-Methylmalonyl-CoA (R02765, EC 5.1.99.1). Catalysed by methylmalonyl-CoA/ethylmalonyl-CoA epimerase: UP17_15940.
(R)-Methylmalonyl-CoA <=> Succinyl-CoA (R00833, EC 5.4.99.2). Catalysed by methylmalonyl-CoA mutase: UP17_10240, UP17_10245, UP17_12455, UP17_12460, UP17_15980, UP17_15985.
Crotonoyl-CoA <=> (S)-3-Hydroxybutanoyl-CoA. (S)-3-Hydroxybutanoyl-CoA <=> Crotonoyl-CoA + H2O (R03026, EC 4.2.1.17). Catalysed by enoyl-CoA hydratase: UP17_04930; enoyl-CoA hydratase: UP17_17900.
(S)-3-Hydroxybutanoyl-CoA <=> Acetoacetyl-CoA. (S)-3-Hydroxybutanoyl-CoA + NAD+ <=> Acetoacetyl-CoA + NADH + H+ (R01975, EC 1.1.1.35). Catalysed by 3-hydroxyacyl-CoA dehydrogenase: UP17_23200.
Acetoacetyl-CoA <=> Acetyl-CoA. 2 Acetyl-CoA <=> CoA + Acetoacetyl-CoA (R00238, EC 2.3.1.16, 2.3.1.9). Catalysed by acetyl-CoA C-acetyltransferase: UP17_11305, UP17_19640, UP17_19735, UP17_24335; acetyl-CoA acyltransferase: UP17_03745, UP17_23195.
(2S)-Ethylmalonyl-CoA <=> (2R)-Ethylmalonyl-CoA (R09979, EC 5.1.99.1). Catalysed by methylmalonyl-CoA/ethylmalonyl-CoA epimerase: UP17_15940.
Oxaloacetate + Acetyl-CoA <=> Citrate. Citrate + CoA <=> Acetyl-CoA + H2O + Oxaloacetate (R00351, EC 2.3.3.1). Catalysed by citrate synthase: UP17_18160.
Isocitrate <=> Oxalosuccinate. Isocitrate + NADP+ <=> Oxalosuccinate + NADPH + H+ (R01899, EC 1.1.1.42). Catalysed by isocitrate dehydrogenase: UP17_18155.
Oxalosuccinate <=> 2-Oxoglutarate. Oxalosuccinate <=> 2-Oxoglutarate + CO2 (R00268, EC 1.1.1.42). Catalysed by isocitrate dehydrogenase: UP17_18155.
2-Oxoglutarate <=> L-Glutamate. L-Glutamate + NADP+ + H2O <=> 2-Oxoglutarate + Ammonia + NADPH + H+ (R00248, EC 1.4.1.13, 1.4.1.4). Catalysed by glutamate dehydrogenase (NADP+): UP17_24790; glutamate synthase (NADPH) large chain: UP17_03860, UP17_21965; glutamate synthase (NADPH) small chain: UP17_21960.
Glycine <=> L-Serine. 5,10-Methylenetetrahydrofolate + Glycine + H2O <=> Tetrahydrofolate + L-Serine (R00945, EC 2.1.2.1). Catalysed by glycine hydroxymethyltransferase: glyA (UP17_11865), UP17_24200.
Hydroxypyruvate <=> D-Glycerate. D-Glycerate + NAD+ <=> Hydroxypyruvate + NADH + H+ (R01388, EC 1.1.1.26, 1.1.1.81). Catalysed by glyoxylate reductase: UP17_06270; glyoxylate/hydroxypyruvate/2-ketogluconate reductase: UP17_20160.
D-Glycerate <=> 2-Phospho-D-glycerate. D-Glycerate + ATP <=> 2-Phospho-D-glycerate + ADP (R08572, EC 2.7.1.165). Catalysed by glycerate 2-kinase: UP17_12180.
2-Phospho-D-glycerate <=> Phosphoenolpyruvate. 2-Phospho-D-glycerate <=> Phosphoenolpyruvate + H2O (R00658, EC 4.2.1.11). Catalysed by enolase 1/2/3: eno (UP17_23455).
Acetate <=> Acetyl-CoA. ATP + Acetate + CoA <=> AMP + Diphosphate + Acetyl-CoA (R00235, EC 6.2.1.1). Catalysed by acetyl-CoA synthetase: UP17_18385, UP17_18440.
10-Formyltetrahydrofolate <=> 5,10-Methenyltetrahydrofolate. 5,10-Methenyltetrahydrofolate + H2O <=> 10-Formyltetrahydrofolate + H+ (R01655, EC 3.5.4.9). Catalysed by methylenetetrahydrofolate dehydrogenase (NADP+) / methenyltetrahydrofolate cyclohydrolase: UP17_16090.
5,10-Methenyltetrahydrofolate <=> 5,10-Methylenetetrahydrofolate. 5,10-Methylenetetrahydrofolate + NADP+ <=> 5,10-Methenyltetrahydrofolate + NADPH (R01220, EC 1.5.1.5). Catalysed by methylenetetrahydrofolate dehydrogenase (NADP+) / methenyltetrahydrofolate cyclohydrolase: UP17_16090.
5,10-Methylenetetrahydrofolate <=> 5-Methyltetrahydrofolate. 5-Methyltetrahydrofolate + NAD+ <=> 5,10-Methylenetetrahydrofolate + NADH + H+ (R07168, EC 1.5.1.54). Catalysed by methionine synthase / methylenetetrahydrofolate reductase (NADH): UP17_14010.
(2R)-3-Sulfolactate <=> 3-Sulfopyruvate. (2R)-3-Sulfolactate + NAD+ <=> 3-Sulfopyruvate + NADH + H+ (R07136, EC 1.1.1.37). Catalysed by malate dehydrogenase: UP17_18150.
Ascorbate <=> L-Ascorbate 6-phosphate. Protein N(pi)-phospho-L-histidine + Ascorbate <=> Protein histidine + L-Ascorbate 6-phosphate (R07671, EC 2.7.1.194). Catalysed by ascorbate PTS system EIIB component: UP17_20470, UP17_20475; ascorbate PTS system EIIC component: UP17_20465.
2-Dehydro-3-deoxy-D-gluconate <=> 2-Dehydro-3-deoxy-6-phospho-D-gluconate. ATP + 2-Dehydro-3-deoxy-D-gluconate <=> ADP + 2-Dehydro-3-deoxy-6-phospho-D-gluconate (R01541, EC 2.7.1.45). Catalysed by 2-dehydro-3-deoxygluconokinase: UP17_10870.
3-Oxopropanoate <=> Acetyl-CoA. 3-Oxopropanoate + CoA + NAD+ <=> Acetyl-CoA + CO2 + NADH + H+ (R00705, EC 1.2.1.18, 1.2.1.27). Catalysed by malonate-semialdehyde dehydrogenase (acetylating) / methylmalonate-semialdehyde dehydrogenase: UP17_12550, UP17_13150, UP17_14585.
3-Oxopropanoate <=> Acetyl-CoA. 3-Oxopropanoate + CoA + NADP+ <=> Acetyl-CoA + CO2 + NADPH + H+ (R00706, EC 1.2.1.18). Catalysed by malonate-semialdehyde dehydrogenase (acetylating) / methylmalonate-semialdehyde dehydrogenase: UP17_12550, UP17_13150, UP17_14585.
D-Fructose 6-phosphate <=> D-Fructose 1,6-bisphosphate. ATP + D-Fructose 6-phosphate <=> ADP + D-Fructose 1,6-bisphosphate (R00756, EC 2.7.1.11). Catalysed by 6-phosphofructokinase 1: UP17_18195.
Oxaloacetate <=> Phosphoenolpyruvate. ATP + Oxaloacetate <=> ADP + Phosphoenolpyruvate + CO2 (R00341, EC 4.1.1.49). Catalysed by phosphoenolpyruvate carboxykinase (ATP): UP17_22040.

The pathway described above: Microbial metabolism in diverse environments - Peribacillus simplex
KEGG pathway bsj01120
Class: Pathway map
